One subsystem of C_beijerinckii_791 (DriesClose/Validation-PaRMMoSaHN), a genome-scale metabolic model of an organism or community that the file does not name: 9 reactions and 4 genes.

1. sn-Glycero-3-phosphocholine glycerophosphohydrolase, EC 3.1.4.2
   H2O + Glycerophosphocholine -> H+ + Glycerol-3-phosphate + Choline  (cytosol)
   Genes: HFBJIN_04325 or HFBJIN_22235 or HFBJIN_23965

2. 1-(sn-glycero-3-phospho)-1D-myo-inositol glycerophosphohydrolase, EC 3.1.4.46
   H2O + sn-glycero-3-Phospho-1-inositol -> H+ + Glycerol-3-phosphate + L-Inositol  (cytosol)
   Genes: HFBJIN_23965

3. sn-Glycero-3-phosphoethanolamine glycerophosphohydrolase, EC 3.1.4.2
   H2O + Glycerophosphoethanolamine -> H+ + Glycerol-3-phosphate + Aminoethanol  (cytosol)
   Genes: HFBJIN_04325 or HFBJIN_22235 or HFBJIN_23965

4. CDP-choline:1,2-diacyl-sn-glycerol cholinephosphotransferase, EC 2.7.8.2, 2.7.8.16
   CDPcholine + 1,2-Diacyl-sn-glycerol -> H+ + CMP + Lecithin  (cytosol)
   Genes: HFBJIN_07560

5. CDP-choline:1-alkyl-2-acetylglycerol cholinephosphotransferase, EC 2.7.8.2, 2.7.8.16
   CDPcholine + 1-Alkyl-2-acetyl-sn-glycerol <-> H+ + CMP + 2-Acetyl-1-alkyl-sn-glycero-3-phosphocholine  (cytosol)
   Genes: HFBJIN_07560

6. CMP-N-trimethyl-2-aminoethylphosphonate:1,2-diacylglycerol cholinephosphotransferase, EC 2.7.8.2, 2.7.8.16
   CMP-2-trimethylaminoethylphosphonate + 1,2-Diacyl-sn-glycerol <-> H+ + CMP + Diacylglyceryl-2-trimethylaminoethylphosphonate  (cytosol)
   Genes: HFBJIN_07560

7. rxn07266, EC 2.7.8.2, 2.7.8.16
   CDPcholine + 1-Alkyl-2-acylglycerol <-> H+ + CMP + 1-Radyl-2-acyl-sn-glycero-3-phosphocholine  (cytosol)
   Genes: HFBJIN_07560

8. Glycerophosphodiester phosphodiesterase (Glycerophosphoserine), EC 3.1.4.46
   H2O + Glycerophosphoserine -> H+ + L-Serine + Glycerol-3-phosphate  (cytosol)
   Genes: HFBJIN_23965

9. Glycerophosphodiester phosphodiesterase (Glycerophosphoglycerol), EC 3.1.4.46
   H2O + Glycerophosphoglycerol -> H+ + Glycerol-3-phosphate + Glycerol  (cytosol)
   Genes: HFBJIN_23965

Subsystem: anandamide biosynthesis I